BF_SR (itsamit/BovineGut): Naphthalene degradation
Organism: an organism or community that the file does not name
15 reactions and 6 genes.
The model file names no subsystems; reactions are grouped by the subsystem or pathway that their identifiers have in BiGG, VMH, KEGG or MetaCyc, so a group may be only a fragment of its pathway.

1. rxn04723, EC 1.2.1.-
   3-Methylsalicylaldehyde + H2O + NAD <-> 3-Methylsalicylate + NADH + 2 H+  (c0sr)
   Genes: fig|6666666.1104745.peg.569

2. 2 naphthylmethanol NAD plus oxidoreductase, EC 1.1.1.1
   (2-Naphthyl)methanol + NAD <-> NADH + H+ + 2-Naphthaldehyde  (c0sr)
   Genes: fig|6666666.1104745.peg.243

3. rxn04737, EC 1.2.1.-
   2-Naphthaldehyde + H2O + NAD <-> 2-Naphthoic acid + NADH + 2 H+  (c0sr)
   Genes: fig|6666666.1104745.peg.569

4. salicylaldehyde:NAD+ oxidoreductase, EC 1.2.1.-, 1.2.1.65
   Salicylaldehyde + H2O + NAD <-> SALC + NADH + 2 H+  (c0sr)
   Genes: fig|6666666.1104745.peg.569

5. 1 hydroxymethylnaphthalene NAD plus oxidoreductase, EC 1.1.1.1
   1-Naphthalenemethanol + NAD <-> NADH + H+ + 1-Naphthaldehyde  (c0sr)
   Genes: fig|6666666.1104745.peg.243

6. rxn04727, EC 1.2.1.-
   1-Naphthaldehyde + H2O + NAD <-> 1-Naphthoic acid + NADH + 2 H+  (c0sr)
   Genes: fig|6666666.1104745.peg.569

7. rxn04744, EC 1.2.1.-
   4-Hydroxymethylsalicylaldehyde + H2O + NAD <-> 4-Hydroxymethylsalicylate + NADH + 2 H+  (c0sr)
   Genes: fig|6666666.1104745.peg.569

8. rxn04723, EC 1.2.1.-
   3-Methylsalicylaldehyde + H2O + NAD <-> 3-Methylsalicylate + NADH + 2 H+  (c0bf)
   Genes: fig|6666666.1032887.peg.18

9. rxn04712, EC 4.1.99.-
   2-Methylnaphthalene + Fumarate -> Naphthyl-2-methyl-succinic acid  (c0bf)
   Genes: fig|6666666.1032887.peg.1271

10. 2 naphthylmethanol NAD plus oxidoreductase, EC 1.1.1.1
   (2-Naphthyl)methanol + NAD <-> NADH + H+ + 2-Naphthaldehyde  (c0bf)
   Genes: fig|6666666.1032887.peg.3597 or fig|6666666.1032887.peg.578

11. rxn04737, EC 1.2.1.-
   2-Naphthaldehyde + H2O + NAD <-> 2-Naphthoic acid + NADH + 2 H+  (c0bf)
   Genes: fig|6666666.1032887.peg.18

12. salicylaldehyde:NAD+ oxidoreductase, EC 1.2.1.-, 1.2.1.65
   Salicylaldehyde + H2O + NAD <-> SALC + NADH + 2 H+  (c0bf)
   Genes: fig|6666666.1032887.peg.18

13. 1 hydroxymethylnaphthalene NAD plus oxidoreductase, EC 1.1.1.1
   1-Naphthalenemethanol + NAD <-> NADH + H+ + 1-Naphthaldehyde  (c0bf)
   Genes: fig|6666666.1032887.peg.578 or fig|6666666.1032887.peg.3597

14. rxn04727, EC 1.2.1.-
   1-Naphthaldehyde + H2O + NAD <-> 1-Naphthoic acid + NADH + 2 H+  (c0bf)
   Genes: fig|6666666.1032887.peg.18

15. rxn04744, EC 1.2.1.-
   4-Hydroxymethylsalicylaldehyde + H2O + NAD <-> 4-Hydroxymethylsalicylate + NADH + 2 H+  (c0bf)
   Genes: fig|6666666.1032887.peg.18

Genes: fig|6666666.1104745.peg.569, fig|6666666.1104745.peg.243, fig|6666666.1032887.peg.18, fig|6666666.1032887.peg.1271, fig|6666666.1032887.peg.3597, fig|6666666.1032887.peg.578